Fatty acid synthesis in Bacillus subtilis subsp. subtilis str. 168
Subsystem of hh2_transposed_filled_constrained (YahyaFarooqi/AntiGEM), a genome-scale metabolic model of Bacillus subtilis subsp. subtilis str. 168. It holds 7 reactions and 9 genes.
The model file names no subsystems; reactions are grouped by the subsystem or pathway that their identifiers have in BiGG, VMH, KEGG or MetaCyc, so a group may be only a fragment of its pathway.

reaction | equation | compartment | EC | gene rule | PMID
B-ketoacyl synthetase (Iso-C14:0) | 14 H+ + Isobutyryl-CoA + 5 Malonyl CoA + 10 Nicotinamide adenine dinucleotide phosphate - reduced → 5 CO2 + 6 Coenzyme A + Fatty acid (Iso-C14:0) + 4 H2O + 10 Nicotinamide adenine dinucleotide phosphate | cytosol | 2.3.1.41 | (fabD [BSU15900] and fabF [BSU11340] and fabG [BSU15910] and fabHA [BSU11330] and fabI [BSU11720] and ycsD [BSU04030]) or (fabD [BSU15900] and fabF [BSU11340] and fabG [BSU15910] and fabHB [BSU10170] and fabL [BSU08650] and fabZ [BSU36370]) | -
B-ketoacyl synthetase (octadecanoate) | Acetyl-CoA + 23 H+ + 8 Malonyl CoA + 16 Nicotinamide adenine dinucleotide phosphate - reduced → 8 CO2 + 9 Coenzyme A + 7 H2O + 16 Nicotinamide adenine dinucleotide phosphate + Octadecanoate (n-C18:0) | cytosol | 2.3.1.41 | (fabD [BSU15900] and fabF [BSU11340] and fabG [BSU15910] and fabHA [BSU11330] and fabI [BSU11720] and ycsD [BSU04030]) or (fabD [BSU15900] and fabF [BSU11340] and fabG [BSU15910] and fabHB [BSU10170] and fabL [BSU08650] and fabZ [BSU36370]) | -
B-ketoacyl synthetase (Iso-C15:0) | 14 H+ + Isovaleryl-CoA + 5 Malonyl CoA + 10 Nicotinamide adenine dinucleotide phosphate - reduced → 5 CO2 + 6 Coenzyme A + Fatty acid (Iso-C15:0) + 4 H2O + 10 Nicotinamide adenine dinucleotide phosphate | cytosol | 2.3.1.41 | (fabD [BSU15900] and fabF [BSU11340] and fabG [BSU15910] and fabHB [BSU10170] and fabL [BSU08650] and fabZ [BSU36370]) or (fabD [BSU15900] and fabF [BSU11340] and fabG [BSU15910] and fabHA [BSU11330] and fabI [BSU11720] and ycsD [BSU04030]) | -
B-ketoacyl synthetase (Anteiso-C15:0) | 2-Methylbutanoyl-CoA + 14 H+ + 5 Malonyl CoA + 10 Nicotinamide adenine dinucleotide phosphate - reduced → 5 CO2 + 6 Coenzyme A + Fatty acid (Anteiso-C15:0) + 4 H2O + 10 Nicotinamide adenine dinucleotide phosphate | cytosol | 2.3.1.41 | (fabD [BSU15900] and fabF [BSU11340] and fabG [BSU15910] and fabHA [BSU11330] and fabI [BSU11720] and ycsD [BSU04030]) or (fabD [BSU15900] and fabF [BSU11340] and fabG [BSU15910] and fabHB [BSU10170] and fabL [BSU08650] and fabZ [BSU36370]) | -
B-ketoacyl synthetase (Iso-C16:0) | 17 H+ + Isobutyryl-CoA + 6 Malonyl CoA + 12 Nicotinamide adenine dinucleotide phosphate - reduced → 6 CO2 + 7 Coenzyme A + Fatty acid (iso-C16:0) + 5 H2O + 12 Nicotinamide adenine dinucleotide phosphate | cytosol | 2.3.1.41 | (fabD [BSU15900] and fabF [BSU11340] and fabG [BSU15910] and fabHA [BSU11330] and fabI [BSU11720] and ycsD [BSU04030]) or (fabD [BSU15900] and fabF [BSU11340] and fabG [BSU15910] and fabHB [BSU10170] and fabL [BSU08650] and fabZ [BSU36370]) | -
B-ketoacyl synthetase (Iso-C17:0) | 17 H+ + Isovaleryl-CoA + 6 Malonyl CoA + 12 Nicotinamide adenine dinucleotide phosphate - reduced → 6 CO2 + 7 Coenzyme A + Fatty acid (Iso-C17:0) + 5 H2O + 12 Nicotinamide adenine dinucleotide phosphate | cytosol | 2.3.1.41 | (fabD [BSU15900] and fabF [BSU11340] and fabG [BSU15910] and fabHA [BSU11330] and fabI [BSU11720] and ycsD [BSU04030]) or (fabD [BSU15900] and fabF [BSU11340] and fabG [BSU15910] and fabHB [BSU10170] and fabL [BSU08650] and fabZ [BSU36370]) | -
B-ketoacyl synthetase (Anteiso-C17:0) | 2-Methylbutanoyl-CoA + 17 H+ + 6 Malonyl CoA + 12 Nicotinamide adenine dinucleotide phosphate - reduced → 6 CO2 + 7 Coenzyme A + Fatty acid (Anteiso-C17:0) + 5 H2O + 12 Nicotinamide adenine dinucleotide phosphate | cytosol | 2.3.1.41 | (fabD [BSU15900] and fabF [BSU11340] and fabG [BSU15910] and fabI [BSU11720] and ycsD [BSU04030]) or (fabD [BSU15900] and fabF [BSU11340] and fabG [BSU15910] and fabHB [BSU10170] and fabL [BSU08650] and fabZ [BSU36370]) | -